SRR9206439.asm1 (Gibbons-Lab/2021_microbiome_course_data): Mannan Metabolism
Organism: an organism or community that the file does not name
3 reactions and 1 gene.
The model file names no subsystems; reactions are grouped by the subsystem or pathway that their identifiers have in BiGG, VMH, KEGG or MetaCyc, so a group may be only a fragment of its pathway.

1. Mannase (MANA3)
   H2O + Mannotetraose -> D-Mannose + Mannotriose (beta-1,4)  (cytosol)
   Genes: k141_106_5

2. Mannase (MANA2)
   H2O + Mannotriose (beta-1,4) -> D-Mannose + Mannobiose (beta-1,4)  (cytosol)
   Genes: k141_106_5

3. Mannase (MANA1)
   H2O + Mannobiose (beta-1,4) -> 2 D-Mannose  (cytosol)
   Genes: k141_106_5